Exchange and demand reactions in an organism or community that the file does not name
Subsystem of noduleModel (diCenzo-Lab/011_2023_Soybean_FBA), a genome-scale metabolic model of an organism or community that the file does not name. It holds 91 reactions.

Boundary reactions, cytosol, leaves the system: Nodule_CPD-7035; Nodule_MNXM91126; Nodule_ASCORBATE; Nodule_ARACHIDIC_ACID; Nodule_CO-A; Nodule_CELLULOSE; Nodule_CONIFERYL-ALCOHOL; Nodule_COUMARYL-ALCOHOL; Nodule_DODECANOATE; Nodule_FAD; Nodule_CPD-13118; Nodule_GALACTOSE; Nodule_MNXM57; Nodule_UDP-D-GALACTURONATE; Nodule_MNXM89612; Nodule_INDOLE_ACETATE_AUXIN; Nodule_LINOLEIC_ACID; Nodule_LINOLENIC_ACID; Nodule_MNXM165; Nodule_CPD-7671; Nodule_CPD-7836; Nodule_OLEATE-CPD; Nodule_PAPS; Nodule_PALMITATE; Nodule_UDP-L-RHAMNOSE; Nodule_CPD-1099; Nodule_S-ADENOSYLMETHIONINE; Nodule_SINAPYL-ALCOHOL; Nodule_CPD-170; Nodule_STEARIC_ACID; Nodule_THF; Nodule_CPD-674; Nodule_CPD-8065; Nodule_XYLAN; Nodule_2-KETOGLUTARATE; Nodule_MNXM32; Nodule_MNXM70; Nodule_MNXM147; Nodule_MNXM42; Nodule_MNXM131; Nodule_MNXM55; Nodule_MNXM303; Nodule_FRU; Nodule_MNXM93; Nodule_4-AMINO-BUTYRATE; Nodule_GLC; Nodule_MNXM37; Nodule_MNXM89557; Nodule_GLYCOLLATE; Nodule_MNXM29; Nodule_MNXM134; Nodule_MNXM231; Nodule_THREO-DS-ISO-CITRATE; Nodule_MNXM140; Nodule_MNXM78; Nodule_MNXM98; Nodule_MNXM61; Nodule_MNXM89689; Nodule_MNXM97; Nodule_MNXM114; Nodule_5-OXOPROLINE; Nodule_MNXM53; Nodule_MNXM167; Nodule_MNXM25; Nodule_THR; Nodule_MNXM94; Nodule_MNXM76; Nodule_MNXM117; Nodule_MNXM199; Bacteroid_phb.

Boundary reactions, compartment p, leaves the system: Nodule_CHLOROPHYLL-A; Nodule_CHLOROPHYLL-B; Nodule_STARCH.

Boundary reactions, cytosol, both ways: Nodule_MNXM13; Nodule_IRON(II); Nodule_MNXM2; Nodule_MNXM4; Nodule_MNXM1; Nodule_BiomassShoot; Nodule_BiomassRoot; Nodule_MNXM1026; Nodule_MNXM111.

Boundary reactions, vacuole, leaves the system: Nodule_CA+2; Nodule_K+; Nodule_MNXM9; Nodule_MNXM58.

Boundary reactions, mitochondrion, leaves the system: Nodule_MNXM228.

Boundary reactions, compartment p, enters the system: Nodule_Photon.

Boundary reactions, compartment p, closed by default: Nodule_STARCH.

Boundary reactions, extracellular space, leaves the system: Bacteroid_MNXM1026; Bacteroid_MNXM722779.